# Phosphotransferase system (PTS) - Cupriavidus sp. KK10
KEGG pathway cuk02060
Organism: Cupriavidus sp. KK10 (Prokaryotes > Bacteria > Betaproteobacteria > Cupriavidus)
Derived from the reference map by orthology, which does not show that the pathway is active here.
Class: Environmental Information Processing > Membrane transport

## Interactions and regulation (reference wiring, genes placed by orthology)
- ptsP activates KB879_25140 [ptsH]/KB879_37140 [ptsH]/KB879_02000 [ptsH] by phosphorylation.
- KB879_25140 [ptsH]/KB879_37140 [ptsH]/KB879_02000 [ptsH] activates KB879_01995 [manXa] by phosphorylation.
- KB879_01995 [manXa] is linked to D-Mannose 6-phosphate (relation type not given).
- D-Mannose is linked to KB879_01995 [manXa] (relation type not given).
- Nitrogen is linked to ptsN/KB879_35330 [ptsN] (relation type not given).

## Genes
- ptsP (KB879_02005): phosphoenolpyruvate--protein phosphotransferase [K08483; EC 2.7.3.9]
- KB879_25140: HPr family phosphocarrier protein [K02784]
- KB879_37140: HPr family phosphocarrier protein [K02784]
- KB879_02000: HPr family phosphocarrier protein [K02784]
- KB879_01995: PTS sugar transporter subunit IIA [K02793; EC 2.7.1.191]
- ptsN (KB879_02295): PTS IIA-like nitrogen regulatory protein PtsN [K02806; EC 2.7.1.-]
- KB879_35330: PTS sugar transporter subunit IIA [K02806; EC 2.7.1.-]
